One subsystem of Path2Models BMID000000142619, a genome-scale metabolic model of Mycobacterium smegmatis JS623: 14 reactions and 19 genes.
The model assigns no subsystems; reactions are grouped by the KEGG pathway of their KEGG reaction, so a group may be only a fragment of its pathway. Arrows are two-way because the pipeline did not curate directions.

- H(+) + H2O + 4-Imidazolone-5-propanoate <-> H(+) + N-formimidoyl-L-glutamate(1-) in the intracellular. 4-imidazolone-5-propanoate amidohydrolase (EC 3.5.2.7), encoded by Mycsm_01708.
- H(+) + 4-Imidazolone-5-propanoate <-> H(+) + H2O + trans-urocanate in the intracellular. 4,5-Dihydro-4-oxo-5-imidazolepropanoate hydro-lyase (EC 4.2.1.49), encoded by Mycsm_01711.
- NH4(+) + trans-urocanate <-> L-histidine zwitterion in the intracellular. L-histidine ammonia-lyase (urocanate-forming) (EC 4.3.1.3), encoded by Mycsm_01707 or Mycsm_04785.
- H2O + L-histidinal + NAD(+) <-> 2 H(+) + NADH(2-) + L-histidine zwitterion in the intracellular. L-histidinal:NAD+ oxidoreductase (EC 1.1.1.23), encoded by Mycsm_02968.
- H(+) + NADH(2-) + L-histidinal <-> L-histidinol(1+) + NAD(+) in the intracellular. L-Histidinol:NAD+ oxidoreductase (EC 1.1.1.23), encoded by Mycsm_02968.
- L-histidinol(1+) + phosphate <-> L-histidinol phosphate(1-) + H2O in the intracellular. L-Histidinol-phosphate phosphohydrolase (EC 3.1.3.15), encoded by Mycsm_01568.
- 3-(imidazol-4-yl)-2-oxopropyl phosphate(2-) + L-glutamate <-> L-histidinol phosphate(1-) + 2-oxoglutarate in the intracellular. 5-Amino-2-oxopentanoate:2-oxoglutarate aminotransferase (EC 2.6.1.9), encoded by Mycsm_01057 or Mycsm_02969 or Mycsm_06157.
- H2O + N(tele)-methylhistaminium + dioxygen <-> NH4(+) + hydrogen peroxide + 1-methylimidazole-4-acetaldehyde in the intracellular. N-Methylhistamine:oxygen oxidoreductase (deaminating) (copper-containing) (EC 1.4.3.4), encoded by Mycsm_01520 or Mycsm_05788 or Mycsm_06308.
- ATP + 5-phosphoribosyl diphosphate <-> diphosphate(3-) + 1-(5-phospho-D-ribosyl)-ATP in the intracellular. 1-(5-phospho-D-ribosyl)-ATP:diphosphate phospho-alpha-D-ribosyl-transferase (EC 2.4.2.17), encoded by Mycsm_03785.
- H(+) + diphosphate(3-) + 1-(5-phosphoribosyl)-5'-AMP <-> 1-(5-phospho-D-ribosyl)-ATP + H2O in the intracellular. Phosphoribosyl-ATP pyrophosphohydrolase (EC 3.6.1.31), encoded by Mycsm_03786.
- 3-(imidazol-4-yl)-2-oxopropyl phosphate(2-) + H2O <-> D-erythro-1-(imidazol-4-yl)glycerol 3-phosphate(2-) in the intracellular. D-erythro-1-(Imidazol-4-yl)glycerol 3-phosphate hydro-lyase (EC 4.2.1.19), encoded by Mycsm_02970.
- H(+) + D-erythro-1-(imidazol-4-yl)glycerol 3-phosphate(2-) + 5-amino-1-(5-phospho-D-ribosyl)imidazole-4-carboxamide(2-) + L-glutamate <-> 5-[(5-phospho-1-deoxy-D-ribulos-1-ylimino)methylamino]-1-(5-phospho-D-ribosyl)imidazole-4-carboxamide + L-glutamine zwitterion in the intracellular. R04558 (EC 2.4.2.-, 4.1.3.-), encoded by Mycsm_02974 or Mycsm_02971.
- 1-(5-phospho-D-ribosyl)-5-[(5-phospho-D-ribosylamino)methylideneamino]imidazole-4-carboxamide(4-) <-> 5-[(5-phospho-1-deoxy-D-ribulos-1-ylimino)methylamino]-1-(5-phospho-D-ribosyl)imidazole-4-carboxamide in the intracellular. N-(5'-Phospho-D-ribosylformimino)-5-amino-1- (5''-phospho-D-ribosyl)-4-imidazolecarboxamide ketol-isomerase (EC 5.3.1.16), encoded by Mycsm_02972.
- 1-(5-phospho-D-ribosyl)-5-[(5-phospho-D-ribosylamino)methylideneamino]imidazole-4-carboxamide(4-) <-> 1-(5-phosphoribosyl)-5'-AMP + H2O in the intracellular. 1-(5-phospho-D-ribosyl)-AMP 1,6-hydrolase (EC 3.5.4.19), encoded by Mycsm_02975.

Genes: Mycsm_01708, Mycsm_01711, Mycsm_01707, Mycsm_04785, Mycsm_01520, Mycsm_05788, Mycsm_06308, Mycsm_03785, Mycsm_02968, Mycsm_01568, Mycsm_01057, Mycsm_02969, Mycsm_06157, Mycsm_02970, Mycsm_02972, Mycsm_02975, Mycsm_03786, Mycsm_02974, Mycsm_02971

Subsystem: Histidine metabolism